394958.0 (lanl/friendlyNets): Reactions with no subsystem (part 2 of 2)
Organism: Clostridium taeniosporum
243 reactions and 180 genes.

reaction | equation | compartment | EC | gene rule | PMID
Lysophospholipase L1 (2-acylglycerophosphoglycerol, n-C18:1) (periplasm) | 1-Acyl-sn-glycero-3-phosphoglycerol octadec-11-enoyl + H2O <-> H+ + Glycerophosphoglycerol + octadecenoate | cytosol | 3.1.1.5 | WP_069679991.1 or WP_069679705.1 | -
Lysophospholipase L2 (2-acylglycerophosphoglycerol, n-C16:1) | 2-Acyl-sn-glycero-3-phosphoglycerol hexadec-9-enoyl + H2O <-> H+ + Glycerophosphoglycerol + hexadecenoate | cytosol | 3.1.1.5 | WP_069679991.1 or WP_069679705.1 | -
Lysophospholipase L2 (2-acylglycerophosphoethanolamine, n-C16:1) | 2-Acyl-sn-glycero-3-phosphoethanolamine hexadec-9-enoyl + H2O <-> H+ + Glycerophosphoethanolamine + hexadecenoate | cytosol | 3.1.1.5 | WP_069679991.1 or WP_069679705.1 | -
Lysophospholipase L1 (2-acylglycerophosphoethanolamine, n-C14:1) (periplasm) | 1-Acyl-sn-glycero-3-phosphoethanolamine tetradec-7-enoyl + H2O <-> H+ + Glycerophosphoethanolamine + tetradecenoate | cytosol | 3.1.1.5 | WP_069679991.1 or WP_069679705.1 | -
1-tetradecanoyl-sn-glycerol 3-phosphate O-acyltransferase (n-C14:0) | Myristoyl-ACP + 1-tetradecanoyl-sn-glycerol 3-phosphate + H+ -> ACP + 1,2-ditetradecanoyl-sn-glycerol 3-phosphate | cytosol | 2.3.1.51 | WP_069680917.1 or WP_069680558.1 | -
CDP-diacylglycerol synthetase (n-C14:0) | CTP + 1,2-ditetradecanoyl-sn-glycerol 3-phosphate -> PPi + H+ + CDP-1,2-ditetradecanoylglycerol | cytosol | 2.7.7.41 | WP_069679424.1 | -
12-methyl-3-hydroxy-tetra-decanoyl-ACP hydro-lyase | 12-methyl-3-hydroxy-tetra-decanoyl-ACP <-> 12-methyl-trans-tetra-dec-2-enoyl-ACP + H2O | cytosol | 4.2.1.0 | WP_069679328.1 | -
diacylglycerol kinase (n-C14:1) | 1,2-Diacyl-sn-glycerol ditetradec-7-enoyl + ATP -> 1,2-ditetradec-7-enoyl-sn-glycerol 3-phosphate + ADP | cytosol | 2.7.1.107 | WP_069679146.1 | -
CDP-diacylglycerol synthetase (n-C14:1) | CTP + 1,2-ditetradec-7-enoyl-sn-glycerol 3-phosphate -> CDP-1,2-ditetradec-7-enoylglycerol + PPi + H+ | cytosol | 2.7.7.41 | WP_069679424.1 | -
anteisoheptadecanoyl-Diacylglycerol kinase | 1,2-Dianteisoheptadecanoyl-sn-glycerol + ATP <-> 1,2-dianteisoheptadecanoyl-sn-glycerol 3-phosphate + ADP | cytosol | 2.7.1.107 | WP_069679146.1 | -
anteisoheptadecanoyl-phosphatidate cytidylyltransferase | CTP + 1,2-dianteisoheptadecanoyl-sn-glycerol 3-phosphate -> PPi + H+ + CDP-1,2-dianteisoheptadecanoylglycerol | cytosol | 2.7.7.41 | WP_069679424.1 | -
NADH dehydrogenase (menaquinone-8 & 0 protons) | Menaquinone 8 + NADH + H+ -> Menaquinol 8 + NAD | cytosol | 1.6.5.3 | WP_069680531.1 | -
7-methyl-3-hydroxy-octanoyl-ACP hydro-lyase | 7-methyl-3-hydroxy-octanoyl-ACP <-> 7-methyl-trans-oct-2-enoyl-ACP + H2O | cytosol | 4.2.1.0 | WP_069679328.1 | -
NAD kinase (dTTP) | TTP + NAD -> dTDP + NADP + H+ | cytosol | 2.7.1.23 | WP_069680043.1 | -
palmitoyl-lipoteichoic acid synthesis (n=24), linked, N-acetylglucosamine substituted | Palmitoyllipoteichoic acid (n=24), linked, unsubstituted + 24 UDP-N-acetylglucosamine <-> Palmitoyllipoteichoic acid (n=24), linked, N-acetyl-D-glucosamine + 24 UDP | cytosol | 2.7.8.- | WP_069680336.1 | -
methionyl aminopeptidase | gly-pro-L + H2O -> Glycine + L-Proline | cytosol | - | WP_069678587.1 or WP_069679488.1 or WP_069678494.1 or WP_069678612.1 or WP_069678612.1 | -
lactate oxidation | L-Lactate + Ubiquinone-8 -> Ubiquinol-8 + Pyruvate | cytosol | 1.1.2.3 | WP_069680214.1 | -
UTP:pyruvate 2-O-phosphotransferase | UTP + Pyruvate -> UDP + Phosphoenolpyruvate + H+ | cytosol | 2.7.1.40 | WP_069678826.1 or WP_069680781.1 | -
pyruvate ferredoxin oxidoreductase | Reducedferredoxin + CO2 + Acetyl-CoA + H+ <-> Oxidizedferredoxin + CoA + Pyruvate | cytosol | 1.2.7.1 | WP_069680004.1 or WP_069679039.1 | -
CTP:pyruvate 2-O-phosphotransferase | Pyruvate + CTP -> Phosphoenolpyruvate + H+ + CDP | cytosol | 2.7.1.40 | WP_069678826.1 or WP_069680781.1 | -
isopentadecanoyl-Diacylglycerol kinase | 1,2-Diisopentadecanoyl-sn-glycerol + ATP <-> 1,2-diisopentadecanoyl-sn-glycerol 3-phosphate + ADP | cytosol | 2.7.1.107 | WP_069679146.1 | -
isopentadecanoyl-phosphatidate cytidylyltransferase | CTP + 1,2-diisopentadecanoyl-sn-glycerol 3-phosphate -> PPi + H+ + CDP-1,2-diisopentadecanoylglycerol | cytosol | 2.7.7.41 | WP_069679424.1 | -
anteisopentadecanoyl-lipoteichoic acid synthesis (n=24), linked, N-acetylglucosamine substituted | Anteisopentadecanoyllipoteichoic acid (n=24), linked, unsubstituted + 24 UDP-N-acetylglucosamine <-> Anteisopentadecanoyllipoteichoic acid (n=24), linked, N-acetyl-D-glucosamine + 24 UDP | cytosol | 2.7.8.- | WP_069680336.1 | -
diacylglycerol kinase (n-C18:1) | 1,2-Diacyl-sn-glycerol dioctadec-11-enoyl + ATP <-> 1,2-dioctadec-11-enoyl-sn-glycerol 3-phosphate + ADP | cytosol | 2.7.1.107 | WP_069679146.1 | -
CDP-diacylglycerol synthetase (n-C18:1) | CTP + 1,2-dioctadec-11-enoyl-sn-glycerol 3-phosphate -> PPi + H+ + CDP-1,2-dioctadec-11-enoylglycerol | cytosol | 2.7.7.41 | WP_069679424.1 | -
diacylglycerol kinase (n-C16:0) | 1,2-Diacyl-sn-glycerol dihexadecanoyl + ATP -> 1,2-dihexadecanoyl-sn-glycerol 3-phosphate + ADP | cytosol | 2.7.1.107 | WP_069679146.1 | -
CDP-diacylglycerol synthetase (n-C16:0) | CTP + 1,2-dihexadecanoyl-sn-glycerol 3-phosphate -> PPi + H+ + CDP-1,2-dihexadecanoylglycerol | cytosol | 2.7.7.41 | WP_069679424.1 | -
Undecaprenyl-diphospho-N-acetylmuramoyl-(N-acetylglucosamine)- | Undecaprenyl-diphospho-N-acetylmuramoyl-(N-acetylglucosamine)-L-alanyl-D-glutamyl-L-lysyl-D-alanyl-D-alanine + ATP + NH3 -> Undecaprenyl-diphospho-N-acetylmuramoyl-(N-acetylglucosamine)-L-alanyl-D-glutaminyl-L-lysyl-D-alanyl-D-alanine + ADP + Phosphate + H+ | cytosol | 6.3.1.2 | WP_069679246.1 | -
guanylate kinase (GMP:dATP) | H+ + dATP + GMP <-> GDP + dADP | cytosol | - | WP_069679376.1 | -
6-methyl-3-hydroxy-octanoyl-ACP hydro-lyase | 6-methyl-3-hydroxy-octanoyl-ACP <-> 6-methyl-trans-oct-2-enoyl-ACP + H2O | cytosol | 4.2.1.0 | WP_069679328.1 | -
Isomaltose 6-alpha-D-glucanohydrolase | Brachiose + H2O -> 2 D-Glucose | cytosol | 3.2.1.10 | WP_069678483.1 | -
Maltodextrin glucosidase (maltotetraose) | H2O + Maltotetraose <-> D-Glucose + Amylotriose | cytosol | - | WP_069678483.1 | -
Maltodextrin glucosidase (maltoheptaose) | Maltoheptaose + H2O <-> D-Glucose + Maltohexaose | cytosol | - | WP_069678483.1 | -
Amylomaltase (maltohexaose) | Maltose + Maltohexaose <-> D-Glucose + Maltoheptaose | cytosol | 2.4.1.25 | WP_069679184.1 | -
Maltodextrin phosphorylase (maltohexaose) | Phosphate + Maltohexaose <-> Glucose-1-phosphate + Maltopentaose | cytosol | - | WP_069681028.1 | -
Maltodextrin phosphorylase (maltopentaose) | Maltopentaose + Phosphate <-> Glucose-1-phosphate + Maltotetraose | cytosol | - | WP_069681028.1 | -
1,4-alpha-glucan-branching enzyme | Phosphate + Glycogen <-> Glucose-1-phosphate + glycogen(n-1) | cytosol | - | WP_069681028.1 | -
glycogen synthase (ADPGlc) | glycogen(n-1) + ADPglucose <-> Glycogen + ADP | cytosol | 2.4.1.21 | WP_069680838.1 | -
RNA transcription | -> RNA transcription | cytosol | - | (WP_069678562.1 or WP_069678561.1) and WP_069681100.1 and WP_069679403.1 and WP_069679155.1 and WP_069678592.1 and (WP_069678562.1 or WP_069678561.1) and WP_069679430.1 | -
murein D,D-carboxypeptidase (murein5p4p) (periplasm) | two linked disacharide pentapeptide and tetrapeptide murein units (uncrosslinked, middle of chain) + H2O <-> D-Alanine + two linked disacharide tetrapeptide murein units (uncrosslinked, middle of chain) | cytosol | 3.4.16.4 | WP_069680016.1 or WP_069680232.1 or WP_069678855.1 or WP_069680021.1 | -
UDP-N-acetylmuramoyl-L-alanyl-D-gamma-glutamyl-meso-2,6-diaminopimelate-D-alanine L,D-carboxypeptidase | UDP-N-acetylmuramoyl-L-alanyl-D-gamma-glutamyl-meso-2,6-diaminopimelate-D-alanine + H2O <-> UDP-N-acetylmuramoyl-L-alanyl-D-gamma-glutamyl-meso-2-6-diaminopimelate + D-Alanine | cytosol | - | WP_069680143.1 or WP_069681067.1 | -
murein D,D-carboxypeptidase (murein5px4p) (periplasm) | two disacharide linked murein units, pentapeptide crosslinked tetrapeptide (A2pm->D-ala) (middle of chain) + H2O <-> D-Alanine + two disacharide linked murein units, tetrapeptide corsslinked tetrapeptide (A2pm->D-ala) (middle of chain) | cytosol | 3.4.16.4 | WP_069680016.1 or WP_069680232.1 or WP_069678855.1 or WP_069680021.1 | -
D-alanine-poly(phosphoribitol) ligase | 45 ATP + 45 D-Alanine + Prenol-45n teichoic acid -> 45 PPi + 45 AMP + 90 H+ + Prenol-45n teichoic acid-alanine substituted | cytosol | 6.1.1.13 | - | -
stearoyl-lipoteichoic acid synthesis (n=24), unlinked, D-alanine substituted | 24 ATP + 24 D-Alanine + Stearoyllipoteichoic acid (n=24), linked, unsubstituted -> 24 PPi + 24 AMP + 48 H+ + Stearoyllipoteichoic acid (n=24), linked, D-alanine substituted | cytosol | - | - | -
murein D,D-endopeptidase (murein4px4p) (periplasm) | two disacharide linked murein units, tetrapeptide corsslinked tetrapeptide (A2pm->D-ala) (middle of chain) + H2O <-> two linked disacharide tetrapeptide murein units (uncrosslinked, middle of chain) | cytosol | - | WP_069680016.1 or WP_069680232.1 or WP_069678855.1 or WP_069680021.1 | -
3-hydroxyacyl-[acyl-carrier-protein] dehydratase (n-C18:1) | (R)-3-hydroxy-cis-vacc-11-enoyl-[acyl-carrier protein] <-> trans-3-cis-11-vacceoyl-[acyl-carrier protein] + H2O | cytosol | 4.2.1.61 | WP_069679328.1 | -
aminopeptidase | Ala-Leu + H2O -> L-Leucine + L-Alanine | cytosol | 3.4.13.18 | WP_069678587.1 or WP_069679488.1 or WP_069678494.1 or WP_069678612.1 or WP_069678612.1 | -
Protein biosynthesis | -> Protein biosynthesis | cytosol | - | (WP_069679232.1 and WP_069678521.1 and WP_069678461.1 and WP_069680985.1 and WP_069678548.1 and WP_069678559.1 and WP_069678568.1 and WP_069678848.1 and WP_069678583.1 and WP_069678581.1 and WP_069679419.1 and WP_003371500.1 and WP_069678578.1 and WP_069680114.1 and WP_069678654.1 and WP_069678589.1 and WP_069678599.1 and WP_069679233.1 and WP_069678572.1 and WP_069679400.1 and WP_003373773.1 and WP_069678569.1 and WP_002582605.1 and WP_069678598.1 and WP_069678566.1 and WP_069680140.1 and WP_069680638.1 and WP_069680210.1 and WP_069678575.1 and WP_069681004.1 and WP_069680982.1 and WP_069680643.1 and WP_012423941.1 and WP_069678577.1 and WP_069678444.1 and WP_069678584.1 and WP_069679412.1 and WP_069678567.1 and WP_069680625.1 and WP_069678554.1 and WP_069679342.1 and WP_069678571.1 and WP_069679381.1 and WP_069679125.1 and WP_069678574.1 and WP_069679409.1 and WP_069678558.1 and WP_069678580.1 and WP_069678492.1 and WP_069678579.1 and WP_069680987.1 and WP_003373491.1 and WP_069678564.1 and WP_069680109.1 and WP_069679438.1 and WP_069678582.1 and WP_069678593.1 and (WP_069678591.1 or WP_069680515.1) and WP_069680010.1 and WP_069678749.1 and WP_003373388.1 and WP_069678563.1 and WP_069680110.1 and WP_069678590.1 and WP_069678570.1 and WP_069678400.1 and WP_069678573.1 and WP_069678846.1 and WP_069678576.1) or WP_069678560.1 or WP_069679962.1 or WP_069679963.1 or WP_069678514.1 or WP_069678557.1 | -
dTDP-6-deoxy-L-mannose:NADP+ 4-oxidoreductase | GDP-L-rhamnose + NADP <-> GDP-4-oxo-L-rhamnose + NADPH + H+ | cytosol | 1.1.1.133 | WP_069680860.1 | -
N-Acetyl-D-glucosamine(anhydrous)N-Acetylmuramyl-tripeptide amidase | N-Acetyl-D-glucosamine(anhydrous)N-Acetylmuramyl-tripeptide + H2O <-> L-alanine-D-glutamate-meso-2,6-diaminoheptanedioate + N-Acetyl-D-glucosamine(anhydrous)N-Acetylmuramic acid | cytosol | - | WP_069678601.1 or WP_069680274.1 or WP_069678900.1 | -
anhydrous-N-Acetylmuramyl-tripeptide amidase | 1,6-anhydrous-N-Acetylmuramyl-tripeptide + H2O <-> 1,6-anhydrous-N-Acetylmuramate + L-alanine-D-glutamate-meso-2,6-diaminoheptanedioate | cytosol | - | WP_069678601.1 or WP_069680274.1 or WP_069678900.1 | -
anhydrous-N-Acetylmuramyl-tetrapeptide amidase | 1,6-anhydrous-N-Acetylmuramyl-tetrapeptide + H2O <-> L-alanine-D-glutamate-meso-2,6-diaminoheptanedioate-D-alanine + 1,6-anhydrous-N-Acetylmuramate | cytosol | - | WP_069678601.1 or WP_069680274.1 or WP_069678900.1 | -
N-Acetyl-D-glucosamine(anhydrous)N-Acetylmuramyl-tetrapeptide amidase | N-Acetyl-D-glucosamine(anhydrous)N-Acetylmuramyl-tetrapeptide + H2O <-> L-alanine-D-glutamate-meso-2,6-diaminoheptanedioate-D-alanine + N-Acetyl-D-glucosamine(anhydrous)N-Acetylmuramic acid | cytosol | - | WP_069678601.1 or WP_069680274.1 or WP_069678900.1 | -
isohexadecanoyl-Diacylglycerol kinase | 1,2-Diisohexadecanoyl-sn-glycerol + ATP -> ADP + 1,2-diisohexadecanoyl-sn-glycerol 3-phosphate | cytosol | 2.7.1.107 | WP_069679146.1 | -
isohexadecanoyl-phosphatidate cytidylyltransferase | 1,2-diisohexadecanoyl-sn-glycerol 3-phosphate + CTP -> PPi + H+ + CDP-1,2-diisohexadecanoylglycerol | cytosol | 2.7.7.41 | WP_069679424.1 | -
Lysophospholipase L2 (2-acylglycerophosphoglycerol, n-C14:1) | 2-Acyl-sn-glycero-3-phosphoglycerol tetradec-7-enoyl + H2O -> H+ + Glycerophosphoglycerol + tetradecenoate | cytosol | 3.1.1.5 | WP_069679991.1 or WP_069679705.1 | -
diacylglycerol kinase (n-C18:0) | 1,2-Diacyl-sn-glycerol dioctadecanoyl + ATP -> ADP + 1,2-dioctadecanoyl-sn-glycerol 3-phosphate | cytosol | 2.7.1.107 | WP_069679146.1 | -
CDP-diacylglycerol synthetase (n-C18:0) | 1,2-dioctadecanoyl-sn-glycerol 3-phosphate + CTP -> CDP-1,2-dioctadecanoylglycerol + PPi + H+ | cytosol | 2.7.7.41 | WP_069679424.1 | -
NADH:hydrogen-peroxide oxidoreductase | NADH + H2O2 + H+ -> 2 H2O + NAD | cytosol | 1.11.1.1 | WP_069681276.1 or WP_069681275.1 | -
1-Deoxy-D-xylulose kinase | 1-Deoxy-D-xylulose + ATP -> ADP + H+ + 1-deoxy-D-xylulose5-phosphate | cytosol | 2.7.1.- | WP_069679498.1 | -
Maltodextrin glucosidase (dextrin) | Dextrin + 5 H2O -> 6 D-Glucose | cytosol | - | WP_069678483.1 | -
3-Phospho-D-glyceroyl phosphate phosphohydrolase | H2O + 1,3-Bisphospho-D-glycerate -> Phosphate + H+ + 3-Phosphoglycerate | cytosol | 3.6.1.7 | WP_069679191.1 | -
ATP:D-fructose 6-phosphotransferase | D-Fructose + ATP -> ADP + H+ + D-fructose-6-phosphate | cytosol | 2.7.1.1, 2.7.1.4 | WP_069680913.1 or WP_069680471.1 | -
D-mannose-6-phosphate aldose-ketose-isomerase | D-mannose-6-phosphate <-> D-fructose-6-phosphate | cytosol | 5.3.1.8 | WP_069680599.1 | -
D-glucose-6-phosphate aldose-ketose-isomerase | D-glucose-6-phosphate <-> D-fructose-6-phosphate | cytosol | 5.3.1.9 | WP_069678702.1 | -
Arbutin 6-phosphate glucohydrolase | H2O + Arbutin-6P <-> D-glucose-6-phosphate + Quinol | cytosol | 3.2.1.86 | WP_069679521.1 or WP_105165928.1 | -
1-octadec-7-enoyl-sn-glycerol 3-phosphate O-acyltransferase (n-C18:1) | Octadecenoyl-ACP + H+ + 1-octadec-11-enoyl-sn-glycerol 3-phosphate -> ACP + 1,2-dioctadec-11-enoyl-sn-glycerol 3-phosphate | cytosol | 2.3.1.51 | WP_069680917.1 or WP_069680558.1 | -
13-methyl-3-hydroxy-tetra-decanoyl-ACP hydro-lyase | 13-methyl-3-hydroxy-tetra-decanoyl-ACP <-> 13-methyl-trans-tetra-dec-2-enoyl-ACP + H2O | cytosol | 4.2.1.0 | WP_069679328.1 | -
6-phospho-beta-glucosidase | H2O + Salicin-6P -> D-glucose-6-phosphate + Saligenin | cytosol | - | WP_069679521.1 or WP_105165928.1 | -
isoheptadecanoyl-Diacylglycerol kinase | 1,2-Diisoheptadecanoyl-sn-glycerol + ATP <-> 1,2-diisoheptadecanoyl-sn-glycerol 3-phosphate + ADP | cytosol | 2.7.1.107 | WP_069679146.1 | -
isoheptadecanoyl-phosphatidate cytidylyltransferase | CTP + 1,2-diisoheptadecanoyl-sn-glycerol 3-phosphate -> PPi + H+ + CDP-1,2-diisoheptadecanoylglycerol | cytosol | 2.7.7.41 | WP_069679424.1 | -
3-hydroxyacyl-[acyl-carrier-protein] dehydratase (n-C18:0) | R-3-Hydroxyoctadecanoyl-acyl-carrierprotein- <-> trans-octadec-2-enoyl-[acyl-carrier protein] + H2O | cytosol | 4.2.1.61 | WP_069679328.1 | -
teichuronic acid (n=45), unlinked, GalNAc-GlcA repeated | 45 UDP-N-acetyl-D-galactosamine + 45 UDPglucuronate <-> teichuronic acid (GlcA + GalNac, 45 repeating unit) + 45 UDP + 45 UMP | cytosol | - | WP_069680096.1 and WP_069680658.1 | -
3-Oxooctodecanoyl-ACP:malonyl-[acyl-carrier-protein] C-acyltransferase (decarboxylating) | hexadecanoyl-acp + Malonyl-acyl-carrierprotein- -> CO2 + ACP + 3-Oxooctodecanoyl-ACP | cytosol | 2.3.1.0 | WP_069679326.1 | -
3-Hydroxyoctodecanoyl-ACP:NADP+ oxidoreductase | 3-Oxooctodecanoyl-ACP + NADPH + H+ <-> 3-Hydroxyoctodecanoyl-ACP + NADP | cytosol | 1.1.1.0 | WP_069679325.1 | -
trans-Octodec-2-enoyl-ACP hydro-lyase | 3-Hydroxyoctodecanoyl-ACP <-> trans-Octodec-2-enoyl-ACP + H2O | cytosol | 4.2.1.0 | WP_069679328.1 | -
isopentadecanoyl-lipoteichoic acid synthesis (n=24), linked, N-acetylglucosamine substituted | Isopentadecanoyllipoteichoic acid (n=24), linked, unsubstituted + 24 UDP-N-acetylglucosamine <-> Isopentadecanoyllipoteichoic acid (n=24), linked, N-acetyl-D-glucosamine + 24 UDP | cytosol | 2.7.8.- | WP_069680336.1 | -
L-Lactate dehydrogenase (menaquinone) | L-Lactate + Menaquinone 8 -> Pyruvate + Menaquinol 8 | cytosol | 1.1.2.3 | WP_069680214.1 | -
anteisopentadecanoyl-Diacylglycerol kinase | 1,2-Dianteisopentadecanoyl-sn-glycerol + ATP <-> ADP + 1,2-dianteisopentadecanoyl-sn-glycerol 3-phosphate | cytosol | 2.7.1.107 | WP_069679146.1 | -
anteisopentadecanoyl-phosphatidate cytidylyltransferase | 1,2-dianteisopentadecanoyl-sn-glycerol 3-phosphate + CTP -> PPi + H+ + CDP-1,2-dianteisopentadecanoylglycerol | cytosol | 2.7.7.41 | WP_069679424.1 | -
9-methyl-3-hydroxy-decanoyl-ACP hydro-lyase | 9-methyl-3-hydroxy-decanoyl-ACP <-> 9-methyl-trans-dec-2-enoyl-ACP + H2O | cytosol | 4.2.1.0 | WP_069679328.1 | -
Lysophospholipase L2 (2-acylglycerophosphoethanolamine, n-C14:1) | 2-Acyl-sn-glycero-3-phosphoethanolamine tetradec-7-enoyl + H2O -> H+ + Glycerophosphoethanolamine + tetradecenoate | cytosol | 3.1.1.5 | WP_069679991.1 or WP_069679705.1 | -
ATP:5-dehydro-2-deoxy-D-gluconate 6-phosphotransferase | ATP + DKH -> ADP + H+ + DKHP | cytosol | - | WP_069679459.1 | -
Lysophospholipase L1 (2-acylglycerophosphoethanolamine, n-C18:0) (periplasm) | H2O + H+ + L-2-Lysophosphatidylethanolamine -> Glycerophosphoethanolamine + ocdca | cytosol | 3.1.1.5 | WP_069679991.1 or WP_069679705.1 | -
isohexadecanoyl-lipoteichoic acid synthesis (n=24), linked, N-acetylglucosamine substituted | Isohexadecanoyllipoteichoic acid (n=24), linked, unsubstituted + 24 UDP-N-acetylglucosamine <-> Isohexadecanoyllipoteichoic acid (n=24), linked, N-acetyl-D-glucosamine + 24 UDP | cytosol | 2.7.8.- | WP_069680336.1 | -
Lysophospholipase L2 (2-acylglycerophosphotidate, n-C14:1) | 2-tetradec-7-enoyl-sn-glycerol 3-phosphate + H2O -> 2 H+ + Glycerol-3-phosphate + tetradecenoate | cytosol | 3.1.1.5 | WP_069679991.1 or WP_069679705.1 | -
murein D,D-endopeptidase (murein4px4px4p) (periplasm) | three disacharide linked murein units (tetrapeptide crosslinked tetrapeptide (A2pm->D-ala) & tetrapeptide corsslinked tetrapeptide (A2pm->D-ala)) (middle of chain) + H2O <-> three disacharide linked murein units (tetrapeptide crosslinked tetrapeptide (A2pm->D-ala), one uncrosslinked tetrapaptide) (middle of chain) | cytosol | - | WP_069680016.1 or WP_069680232.1 or WP_069678855.1 or WP_069680021.1 | -
diacylglycerol kinase (n-C12:0) | 1,2-Diacyl-sn-glycerol didodecanoyl + ATP -> ADP + 1,2-didodecanoyl-sn-glycerol 3-phosphate | cytosol | 2.7.1.107 | WP_069679146.1 | -
CDP-diacylglycerol synthetase (n-C12:0) | 1,2-didodecanoyl-sn-glycerol 3-phosphate + CTP -> CDP-1,2-didodecanoylglycerol + PPi + H+ | cytosol | 2.7.7.41 | WP_069679424.1 | -
6-phospho-beta-D-glucosyl-(1->4)-D-glucose 6-phosphoglucohydrolase | cellobiose 6-phoshate + H2O -> D-Glucose + D-glucose-6-phosphate | cytosol | 3.2.1.86 | WP_069679521.1 or WP_105165928.1 | -
Undecaprenyl-diphospho-N-acetylmuramoyl-(N-acetylglucosamine)- | ATP + NH3 + Undecaprenyl-diphospho-N-acetylmuramoyl--N-acetylglucosamine-L-ala-D-glu-meso-2-6-diaminopimeloyl-D-ala-D-ala -> Undecaprenyl-diphospho-N-acetylmuramoyl-(N-acetylglucosamine)-L-alanyl-D-glutaminyl-meso-2,6-diaminopimeloyl-D-alanyl-D-alanine + ADP + Phosphate + H+ | cytosol | 6.3.1.2 | WP_069679246.1 | -
3-hydroxyacyl-[acyl-carrier-protein] dehydratase (n-C14:1) | (R)-3-hydroxy-cis-myristol-7-eoyl-[acyl-carrier protein] <-> trans-3-cis-7-myristoleoyl-[acyl-carrier protein] + H2O | cytosol | 4.2.1.61 | WP_069679328.1 | -
myristoyl-lipoteichoic acid synthesis (n=24), linked, N-acetylglucosamine substituted | Myristoyllipoteichoic acid (n=24), linked, unsubstituted + 24 UDP-N-acetylglucosamine <-> Myristoyllipoteichoic acid (n=24), linked, N-acetyl-D-glucosamine + 24 UDP | cytosol | 2.7.8.- | WP_069680336.1 | -
4-amino-2-methyl-5-phosphomethylpyrimidine synthetase | H2O + NAD + AIR <-> NADH + 2 Formate + 4 H+ + 4-Amino-5-phosphomethyl-2-methylpyrimidine | cytosol | - | WP_069681197.1 | -
Cobalt-precorrin-2 C(20)-methyltransferase | S-Adenosyl-L-methionine + 2 H+ + Cobalt-precorrin 2 <-> S-Adenosyl-homocysteine + Cobalt-precorrin 3 | cytosol | 2.1.1.151 | WP_069680411.1 | -
isotetradecanoyl-Diacylglycerol kinase | 1,2-Diisotetradecanoyl-sn-glycerol + ATP <-> ADP + 1,2-diisotetradecanoyl-sn-glycerol 3-phosphate | cytosol | 2.7.1.107 | WP_069679146.1 | -
isotetradecanoyl-phosphatidate cytidylyltransferase | 1,2-diisotetradecanoyl-sn-glycerol 3-phosphate + CTP -> PPi + H+ + CDP-1,2-diisotetradecanoylglycerol | cytosol | 2.7.7.41 | WP_069679424.1 | -
isotetradecanoyl-lipoteichoic acid synthesis (n=24), linked, N-acetylglucosamine substituted | Isotetradecanoyllipoteichoic acid (n=24), linked, unsubstituted + 24 UDP-N-acetylglucosamine <-> Isotetradecanoyllipoteichoic acid (n=24), linked, N-acetyl-D-glucosamine + 24 UDP | cytosol | 2.7.8.- | WP_069680336.1 | -
Nucleoside triphosphate pyrophosphorylase (dttp) | H2O + TTP -> PPi + 2 H+ + dTMP | cytosol | 3.6.1.- | WP_069678506.1 | -
diacylglycerol kinase (n-C14:0) | 1,2-Diacyl-sn-glycerol ditetradecanoyl + ATP -> ADP + 1,2-ditetradecanoyl-sn-glycerol 3-phosphate | cytosol | 2.7.1.107 | WP_069679146.1 | -
diacylglycerol kinase (n-C16:1) | 1,2-Diacyl-sn-glycerol dihexadec-9-enoyl + ATP -> ADP + 1,2-dihexadec-9-enoyl-sn-glycerol 3-phosphate | cytosol | 2.7.1.107 | WP_069679146.1 | -
CDP-diacylglycerol synthetase (n-C16:1) | 1,2-dihexadec-9-enoyl-sn-glycerol 3-phosphate + CTP -> PPi + H+ + CDP-1,2-dihexadec-9-enoylglycerol | cytosol | 2.7.7.41 | WP_069679424.1 | -
rxn42230_c0 | Reduced-Flavoproteins + 2 Cbi(II) + 2 ATP <-> Oxidized-Flavoproteins + 3 H+ + 2 Triphosphate + 2 Adenosyl cobinamide | cytosol | 2.5.1.17 | WP_069680401.1 | -
adenylate kinase (Inorganic triphosphate) | AMP + Triphosphate <-> ADP + PPi | cytosol | - | WP_069678586.1 | -
rxn04132 | 5-Hydroxyisourate + H2O -> CO2 + H+ + (R)-Allantoin | cytosol | - | - | -
rxn04133 | H2O + 5-Hydroxyisourate -> Allantoin + CO2 + H+ | cytosol | - | - | -
RXN-13329 | Glyoxalate + NH3 -> Iminoglycine + H2O | cytosol | - | - | -
rxn12008 | all-trans-Heptaprenyl diphosphate + Isopentenyldiphosphate -> Farnesylfarnesylgeraniol + PPi + H+ | cytosol | 2.5.1.- | - | -
O-Succinylbenzoyl-CoA 1,4-dihydroxy-2-naphthoate-lyase | Succinylbenzoyl-CoA -> CoA + 1-4-Dihydroxy-2-naphthoate | cytosol | 4.1.3.36 | - | -
TECA4S | H2O + 30 UDP-glucose + 30 UDP-N-acetyl-D-galactosamine -> 30 UDP + 30 H+ + 30 UMP + tcam | cytosol | - | - | -
Biotin synthase | Dethiobiotin + H2O + ATP + 2 NAD + H2S -> 2 NADH + PPi + AMP + 3 H+ + BIOT | cytosol | - | - | -
stearoyl-UDP-glucosyltransferase (monoglucosyl) | UDP-glucose + 1,2-Diacyl-sn-glycerol dioctadecanoyl -> Monoglucosyl-1,2 distearoylglycerol + UDP | cytosol | - | - | -
stearoyl-UDP-glucosyltransferase (diglucosyl) | UDP-glucose + Monoglucosyl-1,2 distearoylglycerol -> UDP + Diglucosyl-1,2 distearoylglycerol | cytosol | - | - | -
stearoyl-lipoteichoic acid synthesis (n=24), linked, unsubstituted | 24 CDPglycerol + Diglucosyl-1,2 distearoylglycerol -> 24 CMP + 24 H+ + Stearoyllipoteichoic acid (n=24), linked, unsubstituted | cytosol | 2.7.8.12 | - | -
stearoyl-lipoteichoic acid synthesis (n=24), linked, N-acetylglucosamine substituted | Stearoyllipoteichoic acid (n=24), linked, unsubstituted + 24 UDP-N-acetylglucosamine <-> Stearoyllipoteichoic acid (n=24), linked, N-acetyl-D-glucosamine + 24 UDP | cytosol | 2.7.8.- | WP_069680336.1 | -
stearoyl-lipoteichoic acid synthesis (n=24), linked, glucose substituted | 24 UDP-glucose + Stearoyllipoteichoic acid (n=24), linked, unsubstituted -> 24 UDP + Stearoyllipoteichoic acid (n=24), linked, glucose substituted | cytosol | 2.4.1.52 | - | -
Adenosine 3',5'-bisphosphate 3'-phosphohydrolase | H2O + Adenosine 3-5-bisphosphate -> Phosphate + AMP | cytosol | 3.1.3.7 | - | -
CDP-glycerol:poly(glycerophosphate) glycerophosphotransferase | 45 CDPglycerol + N-Acetyl-beta-D-mannosaminyl-1,4-N-acetyl-D- glucosaminyldiphosphoundecaprenol -> 45 CMP + 45 H+ + Prenol-45n teichoic acid | cytosol | 2.7.8.12 | - | -
Poly(glycerol-phosphate) alpha-glucosyltransferase | 45 UDP-glucose + Prenol-45n teichoic acid -> 45 UDP + Prenol-45n teichoic acid-glucose substituted | cytosol | 2.4.1.52 | - | -
RXN-7678 | NADP + Chlorophyll b -> NADPH + O2 + 7(1)-Hydroxychlorophyll a | cytosol | - | - | -
O3-acetyl-L-serine:thiosulfate 2-amino-2-carboxyethyltransferase (reducing, L-cysteine-forming) | H2S2O3 + O-Acetyl-L-serine + trdrd -> Acetate + Sulfite + H+ + L-Cysteine + trdox | cytosol | 2.5.1.47, 2.5.1.49 | WP_069679583.1 or WP_069680561.1 | -
peptide-methionine:thioredoxin-disulfide S-oxidoreductase | Peptide-L-methionine + H2O + trdox <-> Peptide-L-methionine (R)-S-oxide + trdrd | cytosol | 1.8.4.12 | WP_069679887.1 | -
hydrogen peroxide reductase (thioredoxin) | H2O2 + trdrd -> 2 H2O + trdox | cytosol | 1.11.1.- | WP_069680768.1 | -
biotin-carboxyl-carrier-protein:carbon-dioxide ligase (ADP-forming) | H2CO3 + Holo-[carboxylase] + ATP -> Carboxybiotin-carboxyl-carrier protein + ADP + Phosphate + H+ | cytosol | 6.3.4.14 | WP_069679327.1 and WP_069680213.1 and WP_069679329.1 | -
Acetyl-CoA:carbon-dioxide ligase (ADP-forming) | Acetyl-CoA + Carboxybiotin-carboxyl-carrier protein -> Malonyl-CoA + Holo-[carboxylase] | cytosol | 6.4.1.2 | WP_069679331.1 and WP_069679330.1 | -
quinone reductase | 2-Demethylmenaquinone 8 + NADH + H+ -> 2-Demethylmenaquinol 8 + NAD | cytosol | 1.6.5.2, 1.6.5.3 | WP_069680531.1 | -
fumarate reductase | Fumarate + 2-Demethylmenaquinol 8 -> Succinate + 2-Demethylmenaquinone 8 | cytosol | 1.3.99.1 | - | -